One subsystem of AGORA 1.03 Enterococcus asini ATCC 700915, a genome-scale metabolic model of Enterococcus asini ATCC 700915: 5 reactions and 4 genes.

- Acetyl-CoA + L-glutamate(1-) -> N-acetyl-L-glutamate(2-) + Coenzyme A + proton in the cytosol. N-acetylglutamate synthase (EC 2.3.1.1), encoded by 1158606.3.peg.2215.
- 2-acetamido-5-oxopentanoate + Nicotinamide adenine dinucleotide phosphate + hydrogenphosphate <-> N-acetyl-L-gamma-glutamyl phosphate(3-) + proton + Nicotinamide adenine dinucleotide phosphate - reduced in the cytosol. N-acetyl-g-glutamyl-phosphate reductase (EC 1.2.1.38), encoded by 1158606.3.peg.2216.
- L-Glutamate 5-semialdehyde -> 1-Pyrroline-5-carboxylate + Water + proton in the cytosol. L-Glutamate 5-Semialdehyde Dehydratase (Spontaneous), encoded by unknown gene.
- Carbamoyl phosphate + Ornithine <-> L-citrulline + proton + hydrogenphosphate in the cytosol. ornithine carbamoyltransferase (EC 2.1.3.3), encoded by g.30358.CDS.2187.
- proton + Ornithine -> carbon dioxide + Putrescine in the cytosol. Ornithine Decarboxylase (EC 4.1.1.17), encoded by g.30358.CDS.1563.

Subsystem: Urea cycle